AGORA2 Escherichia coli 99 0848: Inositol phosphate metabolism
Organism: Escherichia coli 99 0848
11 reactions and 10 genes.

1. 1-Phosphatidyl-1D-Myo-Inositol-3, 4-Bisphosphate 4-Phosphohydrolase (HMR_6549), EC 3.1.3.66
   H2O + 1-phosphatidyl-1D-myo-inositol 3,4-bisphosphate(5-) -> 1-phosphatidyl-1D-myo-inositol 3-phosphate(3-) + phosphate  (cytosol)
   Genes: EC990848_RS23085

2. Inositol-1, 4, 5-Trisphosphate 3-Kinase (MI145PK)
   ATP + 1D-myo-inositol 1,4,5-trisphosphate(6-) -> ADP + H+ + 1D-myo-inositol 1,3,4,5-tetrakisphosphate(8-)  (cytosol)
   Genes: EC990848_RS18090 or WP_000570541.1

3. Inositol-1, 3, 4, 5-Trisphosphate 5-Phosphatase (MI1345PP)
   H2O + 1D-myo-inositol 1,3,4,5-tetrakisphosphate(8-) -> 1D-myo-inositol 1,3,4-trisphosphate(6-) + phosphate  (cytosol)
   Genes: WP_000589487.1

4. Inositol-1, 4, 5-Trisphosphate 5-Phosphatase (MI145PP)
   H2O + 1D-myo-inositol 1,4,5-trisphosphate(6-) -> (1R,2R,3R,4R,5R,6S)-2,3,5,6-tetrahydroxy-4-(phosphonatooxy)cyclohexyl phosphate + phosphate  (cytosol)
   Genes: WP_000589487.1

5. Myo-Inositol 1-Phosphatase (MI1PP), EC 3.1.3.25
   H2O + 1D-myo-inositol 1-phosphate(2-) -> myo-inositol + phosphate  (cytosol)
   Genes: EC990848_RS08895

6. Inositol-3, 4-Bisphosphate 4-Phosphatase (MI34PP), EC 3.1.3.66
   H2O + 1D-myo-Inositol 3,4-bisphosphate -> 1D-myo-inositol 3-phosphate(2-) + phosphate  (cytosol)
   Genes: EC990848_RS23085

7. Myo-Inositol 3-Phosphatase (MI3PP), EC 3.1.3.25
   H2O + 1D-myo-inositol 3-phosphate(2-) -> myo-inositol + phosphate  (cytosol)
   Genes: EC990848_RS08895

8. Myo-Inositol 4-Phosphatase (MI4PP), EC 3.1.3.25
   H2O + 1D-myo-inositol 4-phosphate(2-) -> myo-inositol + phosphate  (cytosol)
   Genes: EC990848_RS08895

9. myo-Inositol-hexakisphosphate 6-phosphohydrolase (MINOHPPH)
   H2O + myo-inositol hexakisphosphate(12-) <-> myo-inositol 1,3,4,5,6-pentakisphosphate(10-) + phosphate  (cytosol)
   Genes: WP_001132955.1 or EC990848_RS00185

10. Phosphatidylinositol-3,4,5-trisphosphate 3-phosphohydrolase (PITPPH)
   H2O + 1-phosphatidyl-1D-myo-inositol 3,4,5-trisphosphate(7-) <-> phosphatidylinositol 4,5-bisphosphate + phosphate  (cytosol)
   Genes: WP_000491488.1

11. ATP:1-phosphatidyl-1D-myo-inositol-4-phosphate 5-phosphotransferase (PMIPPT)
   ATP + 1-phosphatidyl-1D-myo-inositol 4-phosphate(3-) <-> ADP + H+ + phosphatidylinositol 4,5-bisphosphate  (cytosol)
   Genes: WP_000818618.1 or WP_000193393.1

Genes: EC990848_RS23085, WP_000589487.1, EC990848_RS18090, WP_000570541.1, EC990848_RS08895, WP_001132955.1, EC990848_RS00185, WP_000491488.1, WP_000818618.1, WP_000193393.1